2702.509 (emmamglass/bacterialvaginosis_interactions): Galactose metabolism
Organism: Gardnerella vaginalis
3 reactions and 5 genes.
The model file names no subsystems; reactions are grouped by the subsystem or pathway that their identifiers have in BiGG, VMH, KEGG or MetaCyc, so a group may be only a fragment of its pathway.
Gene identifiers with a prefix, such as gva:HMPREF0424_1119, appear to be sequence matches in KEGG and can belong to other species.

1. 4-epimerase, EC 5.1.3.2
   UDP-glucose ⇌ UDP-galactose  (cytosol)
   Genes: gva:HMPREF0424_1119

2. UDP-D-galactopyranose furanomutase, EC 5.4.99.9
   UDP-galactose ⇌ UDP-D-galacto-1,4-furanose  (cytosol)
   Genes: gva:HMPREF0424_1179 or lacy:A4V08_23345

3. Sucrose Alpha-Glucohydrolase, EC 3.2.1.10, 3.2.1.20, 3.2.1.26
   Sucrose + H2O ⇌ D-Fructose + ALPHA-D-GLUCOSE  (cytosol)
   Genes: gva:HMPREF0424_1332 or riv:Riv7116_2068

Genes: gva:HMPREF0424_1119, gva:HMPREF0424_1332, riv:Riv7116_2068, gva:HMPREF0424_1179, lacy:A4V08_23345